AGORA2 Bacillus cereus ATCC 10987: Glutamate metabolism
Organism: Bacillus cereus ATCC 10987
14 reactions and 25 genes.

- 1-Pyrroline-5-carboxylate + 2 H2O + NAD+ => L-glutamate + H+ + NADH in the cytosol. 1-pyrroline-5-carboxylate dehydrogenase (EC 1.5.1.12), encoded by BCE_RS01890.
- ATP + L-glutamate + H+ <=> ADP + L-Glutamyl 1-phosphate in the cytosol. ATP:L-glutamate 1-phosphotransferase, encoded by BCE_RS25170 or WP_001036347.1.
- ATP + L-glutamate + Ammonium => ADP + L-glutamine + H+ + phosphate in the cytosol. Glutamine Synthetase (EC 6.3.1.2), encoded by 222523.6.3564_18.peg.
- L-glutamine + H2O => L-glutamate + Ammonium in the cytosol. glutaminase (EC 1.4.1.13, 1.4.7.1, 3.5.1.2, 3.5.1.38, 4.3.3.6, 6.3.4.2, 6.3.5.2, 6.3.5.4, 6.3.5.5), encoded by 222523.6.524.peg.
- L-glutamate + H+ => 4-Aminobutanoate + CO2 in the cytosol. Glutamate Decarboxylase (EC 4.1.1.15), encoded by (WP_001135422.1 or BCE_RS13050) or (BCE_RS19190 or WP_001075281.1 or WP_000084887.1).
- 4-Aminobutanoate + 2-Oxoglutarate => L-glutamate + Succinic semialdehyde in the cytosol. 4-aminobutyrate transaminase (EC 2.6.1.19), encoded by BCE_RS21615 or BCE_RS01970.
- L-glutamate + H2O + NAD+ => 2-Oxoglutarate + H+ + NADH + Ammonium in the cytosol. glutamate dehydrogenase (NAD) (EC 1.4.1.4), encoded by 222523.6.1536_6.peg.
- 2-Oxoglutarate + D-alanine <=> D-Glutamate + Pyruvate in the cytosol. D-alanine transaminase (EC 2.6.1.21), encoded by (BCE_RS25655 or BCE_RS11210) or (WP_000648394.1 or WP_046648867.1).
- D-Glutamate <=> 5-Oxo-D-proline + H2O in the cytosol. D-Glutamate hydro-lyase (cyclizing), encoded by WP_000621719.1 or BCE_RS21675.
- D-Glutamate <=> L-glutamate in the cytosol. glutamate racemase (EC 5.1.1.3), encoded by 222523.6.4396.peg or 222523.6.897.peg.
- L-glutamate + H2O + NADP+ <=> 2-Oxoglutarate + H+ + NADPH + Ammonium in the cytosol. glutamate dehydrogenase (NADP) (EC 1.4.1.4), encoded by 222523.6.1536_2.peg.
- 2 L-glutamate + NADP+ <=> 2-Oxoglutarate + L-glutamine + H+ + NADPH in the cytosol. L-Glutamate:NADP+ oxidoreductase (transaminating) (EC 1.4.1.13), encoded by unknown gene and (BCE_RS13495 or BCE_RS03070).
- 2-Oxoglutarate + L-glutamine + H+ + NADH => 2 L-glutamate + NAD+ in the cytosol. glutamate synthase (NADH2) (EC 1.4.1.13), encoded by 222523.6.555_1.peg.
- L-Glutamate 5-semialdehyde + H2O + NAD+ => L-glutamate + 2 H+ + NADH in the cytosol. 1-pyrroline-5-carboxylate dehydrogenase (EC 1.5.1.12), encoded by BCE_RS01890.